One subsystem of C_beijerinckii_13821 (DriesClose/Validation-PaRMMoSaHN), a genome-scale metabolic model of an organism or community that the file does not name: 8 reactions and 6 genes.

1. D-Galacturonate aldose-ketose-isomerase, EC 5.3.1.12
   D-Galacturonate <-> D-Tagaturonate  (cytosol)
   Genes: EGBHEG_00405 or EGBHEG_07780 or EGBHEG_11005 or EGBHEG_26350

2. D-Galacturonate aldose-ketose-isomerase, EC 5.3.1.12
   galacturonate <-> D-Tagaturonate  (cytosol)
   Genes: EGBHEG_00405 or EGBHEG_07780 or EGBHEG_11005 or EGBHEG_26350

3. beta-D-glucuronoside glucuronosohydrolase, EC 3.2.1.31
   H2O + Luteolin 7-O-[beta-D-glucuronosyl-(1->2)-beta-D-glucuronide]-4'-O-beta-D- glucuronide -> Glucuronate + Luteolin 7-O-beta-D-diglucuronide  (cytosol)
   Genes: EGBHEG_17815 or EGBHEG_26385

4. D-glucuronate aldose-ketose-isomerase, EC 5.3.1.12
   Glucuronate <-> D-Fructuronate  (cytosol)
   Genes: EGBHEG_00405 or EGBHEG_07780 or EGBHEG_11005 or EGBHEG_26350

5. D-glucuronate aldose-ketose-isomerase, EC 5.3.1.12
   beta-D-Glucuronic acid <-> D-Fructuronate  (cytosol)
   Genes: EGBHEG_00405 or EGBHEG_07780 or EGBHEG_11005 or EGBHEG_26350

6. SN38 glucuronide glucuronosohydrolase, EC 3.2.1.31
   H2O + SN-38G -> Glucuronate + SN-38  (cytosol)
   Genes: EGBHEG_17815 or EGBHEG_26385

7. beta-D-glucuronoside glucuronosohydrolase, EC 3.2.1.31
   H2O + Luteolin 7-O-[beta-D-glucuronosyl-(1->2)-beta-D-glucuronide]-4'-O-beta-D- glucuronide -> Luteolin 7-O-beta-D-diglucuronide + beta-D-Glucuronic acid  (cytosol)
   Genes: EGBHEG_17815 or EGBHEG_26385

8. SN38 glucuronide glucuronosohydrolase, EC 3.2.1.31
   H2O + SN-38G -> SN-38 + beta-D-Glucuronic acid  (cytosol)
   Genes: EGBHEG_17815 or EGBHEG_26385

Subsystem: beta-D-glucuronide and D-glucuronate degradation